# Cardiolipin Biosynthesis CL(i-13:0/i-12:0/i-13:0/a-17:0)[rac] (SMP0376753)

Organism: Homo sapiens
Category: Metabolite Pathway / Metabolic

## Description
Cardiolipin (CL) is an important component of the inner mitochondrial membrane where it constitutes about 20% of the total lipid composition. It is essential for the optimal function of numerous enzymes that are involved in mitochondrial energy metabolism (Wikipedia). Cardiolipin biosynthesis occurs mainly in the mitochondria, but there also exists an alternative synthesis route for CDP-diacylglycerol that takes place in the endoplasmic reticulum. This second route may supplement this pathway. All membrane-localized enzymes are coloured dark green in the image. First, dihydroxyacetone phosphate (or glycerone phosphate) from glycolysis is used by the cytosolic enzyme glycerol-3-phosphate dehydrogenase [NAD(+)] to synthesize sn-glycerol 3-phosphate. Second, the mitochondrial outer membrane enzyme glycerol-3-phosphate acyltransferase esterifies an acyl-group to the sn-1 position of sn-glycerol 3-phosphate to form 1-acyl-sn-glycerol 3-phosphate (lysophosphatidic acid or LPA). Third, the enzyme 1-acyl-sn-glycerol-3-phosphate acyltransferase converts LPA into phosphatidic acid (PA or 1,2-diacyl-sn-glycerol 3-phosphate) by esterifying an acyl-group to the sn-2 position of the glycerol backbone. PA is then transferred to the inner mitochondrial membrane to continue cardiolipin synthesis. Fourth, magnesium-dependent phosphatidate cytidylyltransferase catalyzes the conversion of PA into CDP-diacylglycerol. Fifth, CDP-diacylglycerol--glycerol-3-phosphate 3-phosphatidyltransferase synthesizes phosphatidylglycerophosphate (PGP). Sixth, phosphatidylglycerophosphatase and protein-tyrosine phosphatase dephosphorylates PGP to form phosphatidylglycerol (PG). Last, cardiolipin synthase catalyzes the synthesis of cardiolipin by transferring a phosphatidyl group from a second CDP-diacylglycerol to PG. It requires a divalent metal cation cofactor.

## Proteins
Glycerol-3-phosphate dehydrogenase [NAD(+)], cytoplasmic (GPD1, P21695); 1-Acyl-sn-glycerol-3-phosphate acyltransferase epsilon (AGPAT5, Q9NUQ2); Phosphatidate cytidylyltransferase 2 (CDS2, O95674); CDP-diacylglycerol--glycerol-3-phosphate 3-phosphatidyltransferase, mitochondrial (PGS1, Q32NB8); Phosphatidylglycerophosphatase and protein-tyrosine phosphatase 1 (PTPMT1, Q8WUK0); Cardiolipin synthase (CRLS1, Q9UJA2); Glycerol-3-phosphate acyltransferase

## Genes in the diagram
GPAM

## Metabolites
CDP-DG(i-13:0/a-17:0); CDP-DG(i-13:0/i-12:0); Coenzyme A; Cytidine monophosphate; Cytidine triphosphate; Dihydroxyacetone phosphate; Glycerol 3-phosphate; Hydrogen Ion; Isododecanoyl-CoA; Isotridecanoyl-CoA; LysoPA(i-13:0/0:0); NAD; NADH; PA(i-13:0/i-12:0); PG(16:0/16:0); PGP(i-13:0/i-12:0); Phosphate; Pyrophosphate; Water

## Reactions among these elements
1. Dihydroxyacetone phosphate + NADH => Glycerol 3-phosphate + NAD; catalysed by Glycerol-3-phosphate dehydrogenase [NAD(+)], cytoplasmic (GPD1)
2. Isotridecanoyl-CoA + Glycerol 3-phosphate => Coenzyme A + LysoPA(i-13:0/0:0); catalysed by Glycerol-3-phosphate acyltransferase (GPAM)
3. LysoPA(i-13:0/0:0) + Isododecanoyl-CoA => PA(i-13:0/i-12:0) + Coenzyme A; catalysed by 1-Acyl-sn-glycerol-3-phosphate acyltransferase epsilon (AGPAT5)
4. Cytidine triphosphate + PA(i-13:0/i-12:0) => Pyrophosphate + CDP-DG(i-13:0/i-12:0); catalysed by Phosphatidate cytidylyltransferase 2 (CDS2)
5. CDP-DG(i-13:0/i-12:0) + Glycerol 3-phosphate => PGP(i-13:0/i-12:0) + Cytidine monophosphate; catalysed by CDP-diacylglycerol--glycerol-3-phosphate 3-phosphatidyltransferase, mitochondrial (PGS1)

## References
PMID 16678169, PMID 21173190, PMID 22409430, PMID 18238778, PMID 24549054, PMID 7772607, PMID 14702039, PMID 17974005